gapfilled_cpd00037_c0 (C-CoMP-STC/GEM-mit1002): Riboflavin metabolism
Organism: an organism or community that the file does not name
9 reactions and 6 genes.
The model file names no subsystems; reactions are grouped by the subsystem or pathway that their identifiers have in BiGG, VMH, KEGG or MetaCyc, so a group may be only a fragment of its pathway.

1. D-ribulose 5-phosphate formate-lyase (L-3,4-dihydroxybutan-2-one 4-phosphate-forming) (rxn05040_c0), EC 4.1.99.12
   D-Ribulose5-phosphate → Formate + H+ + 3-4-dihydroxy-2-butanone4-phosphate  (cytosol)
   Genes: 2608

2. 5-amino-6-(D-ribitylamino)uracil butanedionetransferase (rxn03080_c0), EC 2.5.1.78
   4--1-D-Ribitylamino-5-aminouracil + 3-4-dihydroxy-2-butanone4-phosphate → 2 H2O + Phosphate + H+ + 6-7-Dimethyl-8--1-D-ribityllumazine  (cytosol)
   Genes: 2607

3. 6,7-Dimethyl-8-(1-D-ribityl)lumazine:6,7-dimethyl-8-(1-D-ribityl)lumazine 2,3-butanediyltransferase (rxn00048_c0), EC 2.5.1.9
   H+ + 2 6-7-Dimethyl-8--1-D-ribityllumazine → Riboflavin + 4--1-D-Ribitylamino-5-aminouracil  (cytosol)
   Genes: 2609

4. ATP:riboflavin 5'-phosphotransferase (rxn00392_c0), EC 2.7.1.26
   ATP + Riboflavin → ADP + FMN + H+  (cytosol)
   Genes: 2653

5. ATP:FMN adenylyltransferase (rxn00122_c0), EC 2.7.7.2
   ATP + FMN → PPi + FAD  (cytosol)
   Genes: 2653

6. GTP 7,8-8,9-dihydrolase (diphosphate-forming) (rxn00300_c0), EC 3.5.4.25
   3 H2O + GTP → PPi + Formate + 3 H+ + 2,5-Diamino-6-(5'-phosphoribosylamino)-4-pyrimidineone  (cytosol)
   Genes: 138 or 2608

7. 2,5-Diamino-6-hydroxy-4-(5-phosphoribosylamino)-pyrimidine 2-aminohydrolase (rxn02475_c0), EC 3.5.4.26
   H2O + H+ + 2,5-Diamino-6-(5'-phosphoribosylamino)-4-pyrimidineone → NH3 + 5-Amino-6--5-phosphoribosylaminouracil  (cytosol)
   Genes: 2610

8. 5-amino-6-(5-phosphoribitylamino)uracil:NADP+ 1'-oxidoreductase (rxn02474_c0), EC 1.1.1.193
   NADP + 5-Amino-6--5-phosphoribitylaminouracil ⇌ NADPH + H+ + 5-Amino-6--5-phosphoribosylaminouracil  (cytosol)
   Genes: 2610

9. 2,5-diamino-6-ribitylamino-4(3H)-pyrimidinone 5'-phosphate deaminase (rxn10506_c0), EC 3.5.4.-
   H2O + H+ + 2,5-diamino-6-ribitylamino-4(3H)-pyrimidinone 5'-phosphate → NH3 + 5-Amino-6--5-phosphoribitylaminouracil  (cytosol)
   Genes: 2610